Galactose metabolism - Aliarcobacter butzleri 7h1h
KEGG pathway abl00052
Organism: Aliarcobacter butzleri 7h1h (Prokaryotes > Bacteria > Campylobacterota > Aliarcobacter)
The steps and any description are KEGG's general ones. This genome's genes are matched to them by orthology.
Class: Metabolism > Carbohydrate metabolism

Reactions
- D-Glucose 1-phosphate <=> UDP-glucose. UTP + D-Glucose 1-phosphate <=> Diphosphate + UDP-glucose (R00289, EC 2.7.7.9). Catalysed by UTP--glucose-1-phosphate uridylyltransferase: galU (A7H1H_0823).
- D-Glucose 1-phosphate <=> alpha-D-Glucose 6-phosphate (R00959, EC 5.4.2.2). Catalysed by phosphomannomutase / phosphoglucomutase: A7H1H_0824, A7H1H_1701.
